Degradation of aromatic compounds - Nannocystis punicea
KEGG pathway nann01220
Organism: Nannocystis punicea (Prokaryotes > Bacteria > Myxococcota > Nannocystis)
Derived from the reference map by orthology, which does not show that the pathway is active here.
Class: Pathway map

Reactions:
4-Methylbenzyl alcohol => p-Tolualdehyde. 4-Methylbenzyl alcohol + NAD+ <=> p-Tolualdehyde + NADH + H+ (R05282, EC 1.1.1.90). Catalysed by aryl-alcohol dehydrogenase: O0S08_03730.
2-Methylbenzyl alcohol => 2-Methylbenzaldehyde. 2-Methylbenzyl alcohol + NAD+ <=> 2-Methylbenzaldehyde + NADH + H+ (R05348, EC 1.1.1.90). Catalysed by aryl-alcohol dehydrogenase: O0S08_03730.
3-Methylbenzyl alcohol => 3-Methylbenzaldehyde. 3-Methylbenzyl alcohol + NAD+ <=> 3-Methylbenzaldehyde + NADH + H+ (R05347, EC 1.1.1.90). Catalysed by aryl-alcohol dehydrogenase: O0S08_03730.
2-Oxo-2,3-dihydrofuran-5-acetate => 3-Oxoadipate. 2-Oxo-2,3-dihydrofuran-5-acetate + H2O <=> 3-Oxoadipate (R02991, EC 3.1.1.24). Catalysed by 3-oxoadipate enol-lactonase: pcaD (O0S08_06925).
Benzyl alcohol => Benzaldehyde. Benzyl alcohol + NAD+ <=> Benzaldehyde + NADH + H+ (R01763, EC 1.1.1.90). Catalysed by aryl-alcohol dehydrogenase: O0S08_03730.
epsilon-Caprolactone => 6-Hydroxyhexanoic acid. epsilon-Caprolactone + H2O <=> 6-Hydroxyhexanoic acid (R03751, EC 3.1.1.17, 3.1.1.83). Catalysed by gluconolactonase: O0S08_09950; epsilon-lactone hydrolase: O0S08_42605.
(4R,7R)-4-Isopropenyl-7-methyl-2-oxo-oxepanone => (3R)-6-Hydroxy-3-isopropenyl-heptanoate. (4R,7R)-4-Isopropenyl-7-methyl-2-oxo-oxepanone + H2O <=> (3R)-6-Hydroxy-3-isopropenyl-heptanoate (R06390, EC 3.1.1.83). Catalysed by epsilon-lactone hydrolase: O0S08_42605.
1-Hydroxymethylnaphthalene => 1-Naphthaldehyde. 1-Hydroxymethylnaphthalene + NAD+ <=> 1-Naphthaldehyde + NADH + H+ (R06917, EC 1.1.1.1). Catalysed by S-(hydroxymethyl)glutathione dehydrogenase / alcohol dehydrogenase: O0S08_23620; alcohol dehydrogenase, propanol-preferring: O0S08_47045.
(2-Naphthyl)methanol => 2-Naphthaldehyde. (2-Naphthyl)methanol + NAD+ <=> 2-Naphthaldehyde + NADH + H+ (R06927, EC 1.1.1.1). Catalysed by S-(hydroxymethyl)glutathione dehydrogenase / alcohol dehydrogenase: O0S08_23620; alcohol dehydrogenase, propanol-preferring: O0S08_47045.
